# Fatty acid metabolism - Yersinia mollaretii
KEGG pathway ymo01212
Organism: Yersinia mollaretii (Prokaryotes > Bacteria > Enterobacteria > Yersinia)
Genes are placed on KEGG's reference pathway by orthology. The organism may not use every step.
Class: Pathway map

## Fatty acid biosynthesis, elongation (module M00083, complete in this genome)
1) Acetyl-[acyl-carrier protein] + Malonyl-[acyl-carrier protein] => Acetoacetyl-[acp]. Acetyl-[acyl-carrier protein] + Malonyl-[acyl-carrier protein] <=> Acetoacetyl-[acp] + CO2 + Acyl-carrier protein (R04355, EC 2.3.1.179, 2.3.1.41). Catalysed by 3-oxoacyl-[acyl-carrier-protein] synthase I: fabB (HRD69_12160); 3-oxoacyl-[acyl-carrier-protein] synthase II: HRD69_09745, fabF (HRD69_17330), fabF (HRD69_17820).
2) Acetoacetyl-[acp] => (3R)-3-Hydroxybutanoyl-[acyl-carrier protein]. (3R)-3-Hydroxybutanoyl-[acyl-carrier protein] + NADP+ <=> Acetoacetyl-[acp] + NADPH + H+ (R04533, EC 1.1.1.100). Catalysed by 3-oxoacyl-[acyl-carrier protein] reductase: HRD69_09760, HRD69_15820, fabG (HRD69_17340).
3) (3R)-3-Hydroxybutanoyl-[acyl-carrier protein] => But-2-enoyl-[acyl-carrier protein]. (3R)-3-Hydroxybutanoyl-[acyl-carrier protein] <=> But-2-enoyl-[acyl-carrier protein] + H2O (R04428, EC 4.2.1.59). Catalysed by 3-hydroxyacyl-[acyl-carrier protein] dehydratase / trans-2-decenoyl-[acyl-carrier protein] isomerase: fabA (HRD69_17810); 3-hydroxyacyl-[acyl-carrier-protein] dehydratase: fabZ (HRD69_00350).
4) But-2-enoyl-[acyl-carrier protein] => Butyryl-[acp]. Butyryl-[acp] + NAD+ <=> But-2-enoyl-[acyl-carrier protein] + NADH + H+ (R04429, EC 1.3.1.9). Catalysed by enoyl-[acyl-carrier protein] reductase / trans-2-enoyl-CoA reductase (NAD+): HRD69_05575.
5) Butyryl-[acp] + Malonyl-[acyl-carrier protein] => 3-Oxohexanoyl-[acp]. Butyryl-[acp] + Malonyl-[acyl-carrier protein] <=> 3-Oxohexanoyl-[acp] + CO2 + Acyl-carrier protein (R04952, EC 2.3.1.179, 2.3.1.41). Catalysed by 3-oxoacyl-[acyl-carrier-protein] synthase I: fabB; 3-oxoacyl-[acyl-carrier-protein] synthase II: HRD69_09745, fabF.
6) 3-Oxohexanoyl-[acp] => (3R)-3-Hydroxyhexanoyl-[acyl-carrier protein]. (3R)-3-Hydroxyhexanoyl-[acyl-carrier protein] + NADP+ <=> 3-Oxohexanoyl-[acp] + NADPH + H+ (R04953, EC 1.1.1.100). Catalysed by 3-oxoacyl-[acyl-carrier protein] reductase: HRD69_09760, HRD69_15820, fabG.
7) (3R)-3-Hydroxyhexanoyl-[acyl-carrier protein] => trans-Hex-2-enoyl-[acp]. (3R)-3-Hydroxyhexanoyl-[acyl-carrier protein] <=> trans-Hex-2-enoyl-[acp] + H2O (R04954, EC 4.2.1.59). Catalysed by 3-hydroxyacyl-[acyl-carrier protein] dehydratase / trans-2-decenoyl-[acyl-carrier protein] isomerase: fabA; 3-hydroxyacyl-[acyl-carrier-protein] dehydratase: fabZ.
8) trans-Hex-2-enoyl-[acp] => Hexanoyl-[acp]. Hexanoyl-[acp] + NAD+ <=> trans-Hex-2-enoyl-[acp] + NADH + H+ (R04955, EC 1.3.1.9). Catalysed by enoyl-[acyl-carrier protein] reductase / trans-2-enoyl-CoA reductase (NAD+): HRD69_05575.
9) Hexanoyl-[acp] + Malonyl-[acyl-carrier protein] => 3-Oxooctanoyl-[acp]. Hexanoyl-[acp] + Malonyl-[acyl-carrier protein] <=> 3-Oxooctanoyl-[acp] + CO2 + Acyl-carrier protein (R04957, EC 2.3.1.179, 2.3.1.41). Catalysed by 3-oxoacyl-[acyl-carrier-protein] synthase I: fabB; 3-oxoacyl-[acyl-carrier-protein] synthase II: HRD69_09745, fabF.
10) 3-Oxooctanoyl-[acp] => (3R)-3-Hydroxyoctanoyl-[acyl-carrier protein]. (3R)-3-Hydroxyoctanoyl-[acyl-carrier protein] + NADP+ <=> 3-Oxooctanoyl-[acp] + NADPH + H+ (R04536, EC 1.1.1.100). Catalysed by 3-oxoacyl-[acyl-carrier protein] reductase: HRD69_09760, HRD69_15820, fabG.
11) (3R)-3-Hydroxyoctanoyl-[acyl-carrier protein] => trans-Oct-2-enoyl-[acp]. (3R)-3-Hydroxyoctanoyl-[acyl-carrier protein] <=> trans-Oct-2-enoyl-[acp] + H2O (R04537, EC 4.2.1.59). Catalysed by 3-hydroxyacyl-[acyl-carrier protein] dehydratase / trans-2-decenoyl-[acyl-carrier protein] isomerase: fabA; 3-hydroxyacyl-[acyl-carrier-protein] dehydratase: fabZ.
12) trans-Oct-2-enoyl-[acp] => Octanoyl-[acp]. Octanoyl-[acp] + NAD+ <=> trans-Oct-2-enoyl-[acp] + NADH + H+ (R04958, EC 1.3.1.9). Catalysed by enoyl-[acyl-carrier protein] reductase / trans-2-enoyl-CoA reductase (NAD+): HRD69_05575.
13) Octanoyl-[acp] + Malonyl-[acyl-carrier protein] => 3-Oxodecanoyl-[acp]. Octanoyl-[acp] + Malonyl-[acyl-carrier protein] <=> 3-Oxodecanoyl-[acp] + CO2 + Acyl-carrier protein (R04960, EC 2.3.1.179, 2.3.1.41). Catalysed by 3-oxoacyl-[acyl-carrier-protein] synthase I: fabB; 3-oxoacyl-[acyl-carrier-protein] synthase II: HRD69_09745, fabF.
14) 3-Oxodecanoyl-[acp] => (3R)-3-Hydroxydecanoyl-[acyl-carrier protein]. (3R)-3-Hydroxydecanoyl-[acyl-carrier protein] + NADP+ <=> 3-Oxodecanoyl-[acp] + NADPH (R04534, EC 1.1.1.100). Catalysed by 3-oxoacyl-[acyl-carrier protein] reductase: HRD69_09760, HRD69_15820, fabG.
15) (3R)-3-Hydroxydecanoyl-[acyl-carrier protein] => trans-Dec-2-enoyl-[acp]. (3R)-3-Hydroxydecanoyl-[acyl-carrier protein] <=> trans-Dec-2-enoyl-[acp] + H2O (R04535, EC 4.2.1.59). Catalysed by 3-hydroxyacyl-[acyl-carrier protein] dehydratase / trans-2-decenoyl-[acyl-carrier protein] isomerase: fabA; 3-hydroxyacyl-[acyl-carrier-protein] dehydratase: fabZ.
16) trans-Dec-2-enoyl-[acp] => Decanoyl-[acp]. Decanoyl-[acp] + NAD+ <=> trans-Dec-2-enoyl-[acp] + NADH + H+ (R04961, EC 1.3.1.9). Catalysed by enoyl-[acyl-carrier protein] reductase / trans-2-enoyl-CoA reductase (NAD+): HRD69_05575.
17) Decanoyl-[acp] + Malonyl-[acyl-carrier protein] => 3-Oxododecanoyl-[acp]. Decanoyl-[acp] + Malonyl-[acyl-carrier protein] <=> 3-Oxododecanoyl-[acp] + CO2 + Acyl-carrier protein (R04963, EC 2.3.1.179, 2.3.1.41). Catalysed by 3-oxoacyl-[acyl-carrier-protein] synthase I: fabB; 3-oxoacyl-[acyl-carrier-protein] synthase II: HRD69_09745, fabF.
18) 3-Oxododecanoyl-[acp] => (3R)-3-Hydroxydodecanoyl-[acyl-carrier protein]. (3R)-3-Hydroxydodecanoyl-[acyl-carrier protein] + NADP+ <=> 3-Oxododecanoyl-[acp] + NADPH + H+ (R04964, EC 1.1.1.100). Catalysed by 3-oxoacyl-[acyl-carrier protein] reductase: HRD69_09760, HRD69_15820, fabG.
19) (3R)-3-Hydroxydodecanoyl-[acyl-carrier protein] => trans-Dodec-2-enoyl-[acp]. (3R)-3-Hydroxydodecanoyl-[acyl-carrier protein] <=> trans-Dodec-2-enoyl-[acp] + H2O (R04965, EC 4.2.1.59). Catalysed by 3-hydroxyacyl-[acyl-carrier protein] dehydratase / trans-2-decenoyl-[acyl-carrier protein] isomerase: fabA; 3-hydroxyacyl-[acyl-carrier-protein] dehydratase: fabZ.
20) trans-Dodec-2-enoyl-[acp] => Dodecanoyl-[acyl-carrier protein]. Dodecanoyl-[acyl-carrier protein] + NAD+ <=> trans-Dodec-2-enoyl-[acp] + NADH + H+ (R04724, EC 1.3.1.9). Catalysed by enoyl-[acyl-carrier protein] reductase / trans-2-enoyl-CoA reductase (NAD+): HRD69_05575.
21) Dodecanoyl-[acyl-carrier protein] + Malonyl-[acyl-carrier protein] => 3-Oxotetradecanoyl-[acp]. Dodecanoyl-[acyl-carrier protein] + Malonyl-[acyl-carrier protein] <=> 3-Oxotetradecanoyl-[acp] + CO2 + Acyl-carrier protein (R04726, EC 2.3.1.179, 2.3.1.41). Catalysed by 3-oxoacyl-[acyl-carrier-protein] synthase I: fabB; 3-oxoacyl-[acyl-carrier-protein] synthase II: HRD69_09745, fabF.
22) 3-Oxotetradecanoyl-[acp] => (3R)-3-Hydroxytetradecanoyl-[acyl-carrier protein]. (3R)-3-Hydroxytetradecanoyl-[acyl-carrier protein] + NADP+ <=> 3-Oxotetradecanoyl-[acp] + NADPH + H+ (R04566, EC 1.1.1.100). Catalysed by 3-oxoacyl-[acyl-carrier protein] reductase: HRD69_09760, HRD69_15820, fabG.
23) (3R)-3-Hydroxytetradecanoyl-[acyl-carrier protein] => trans-Tetradec-2-enoyl-[acp]. (3R)-3-Hydroxytetradecanoyl-[acyl-carrier protein] <=> trans-Tetradec-2-enoyl-[acp] + H2O (R04568, EC 4.2.1.59). Catalysed by 3-hydroxyacyl-[acyl-carrier protein] dehydratase / trans-2-decenoyl-[acyl-carrier protein] isomerase: fabA; 3-hydroxyacyl-[acyl-carrier-protein] dehydratase: fabZ.
24) trans-Tetradec-2-enoyl-[acp] => Tetradecanoyl-[acp]. Tetradecanoyl-[acp] + NAD+ <=> trans-Tetradec-2-enoyl-[acp] + NADH + H+ (R04966, EC 1.3.1.9). Catalysed by enoyl-[acyl-carrier protein] reductase / trans-2-enoyl-CoA reductase (NAD+): HRD69_05575.
25) Tetradecanoyl-[acp] + Malonyl-[acyl-carrier protein] => 3-Oxohexadecanoyl-[acp]. Tetradecanoyl-[acp] + Malonyl-[acyl-carrier protein] <=> 3-Oxohexadecanoyl-[acp] + CO2 + Acyl-carrier protein (R04968, EC 2.3.1.179, 2.3.1.41). Catalysed by 3-oxoacyl-[acyl-carrier-protein] synthase I: fabB; 3-oxoacyl-[acyl-carrier-protein] synthase II: HRD69_09745, fabF.
26) 3-Oxohexadecanoyl-[acp] => (3R)-3-Hydroxypalmitoyl-[acyl-carrier protein]. (3R)-3-Hydroxypalmitoyl-[acyl-carrier protein] + NADP+ <=> 3-Oxohexadecanoyl-[acp] + NADPH + H+ (R04543, EC 1.1.1.100). Catalysed by 3-oxoacyl-[acyl-carrier protein] reductase: HRD69_09760, HRD69_15820, fabG.
27) (3R)-3-Hydroxypalmitoyl-[acyl-carrier protein] => trans-Hexadec-2-enoyl-[acp]. (3R)-3-Hydroxypalmitoyl-[acyl-carrier protein] <=> trans-Hexadec-2-enoyl-[acp] + H2O (R04544, EC 4.2.1.59). Catalysed by 3-hydroxyacyl-[acyl-carrier protein] dehydratase / trans-2-decenoyl-[acyl-carrier protein] isomerase: fabA; 3-hydroxyacyl-[acyl-carrier-protein] dehydratase: fabZ.
28) trans-Hexadec-2-enoyl-[acp] => Hexadecanoyl-[acp]. Hexadecanoyl-[acp] + NAD+ <=> trans-Hexadec-2-enoyl-[acp] + NADH + H+ (R04969, EC 1.3.1.9). Catalysed by enoyl-[acyl-carrier protein] reductase / trans-2-enoyl-CoA reductase (NAD+): HRD69_05575.

## beta-Oxidation (module M00087, complete in this genome)
1) Palmitoyl-CoA => trans-Hexadec-2-enoyl-CoA. Palmitoyl-CoA + FAD <=> trans-Hexadec-2-enoyl-CoA + FADH2 (R01279, EC 1.3.99.-). Catalysed by acyl-CoA dehydrogenase: HRD69_10260.
2) trans-Hexadec-2-enoyl-CoA <=> (S)-3-Hydroxyhexadecanoyl-CoA. (S)-3-Hydroxyhexadecanoyl-CoA <=> trans-Hexadec-2-enoyl-CoA + H2O (R04738, EC 4.2.1.17). Catalysed by 3-hydroxyacyl-CoA dehydrogenase / enoyl-CoA hydratase / 3-hydroxybutyryl-CoA epimerase: fadJ (HRD69_18705); 3-hydroxyacyl-CoA dehydrogenase / enoyl-CoA hydratase / 3-hydroxybutyryl-CoA epimerase / enoyl-CoA isomerase: fadB (HRD69_03830).
3) (S)-3-Hydroxyhexadecanoyl-CoA <=> 3-Oxopalmitoyl-CoA. (S)-3-Hydroxyhexadecanoyl-CoA + NAD+ <=> 3-Oxopalmitoyl-CoA + NADH + H+ (R04737, EC 1.1.1.35). Catalysed by 3-hydroxyacyl-CoA dehydrogenase / enoyl-CoA hydratase / 3-hydroxybutyryl-CoA epimerase: fadJ; 3-hydroxyacyl-CoA dehydrogenase / enoyl-CoA hydratase / 3-hydroxybutyryl-CoA epimerase / enoyl-CoA isomerase: fadB.
4) 3-Oxopalmitoyl-CoA <=> Tetradecanoyl-CoA + Acetyl-CoA. Tetradecanoyl-CoA + Acetyl-CoA <=> CoA + 3-Oxopalmitoyl-CoA (R03991, EC 2.3.1.16). Catalysed by acetyl-CoA acyltransferase: fadA (HRD69_03835), fadI (HRD69_18710).
5) Tetradecanoyl-CoA => trans-Tetradec-2-enoyl-CoA. Tetradecanoyl-CoA + FAD <=> trans-Tetradec-2-enoyl-CoA + FADH2 (R03990, EC 1.3.99.-). Catalysed by acyl-CoA dehydrogenase: HRD69_10260.
6) trans-Tetradec-2-enoyl-CoA <=> (S)-3-Hydroxytetradecanoyl-CoA. (S)-3-Hydroxytetradecanoyl-CoA <=> trans-Tetradec-2-enoyl-CoA + H2O (R04740, EC 4.2.1.17). Catalysed by 3-hydroxyacyl-CoA dehydrogenase / enoyl-CoA hydratase / 3-hydroxybutyryl-CoA epimerase: fadJ; 3-hydroxyacyl-CoA dehydrogenase / enoyl-CoA hydratase / 3-hydroxybutyryl-CoA epimerase / enoyl-CoA isomerase: fadB.
7) (S)-3-Hydroxytetradecanoyl-CoA <=> 3-Oxotetradecanoyl-CoA. (S)-3-Hydroxytetradecanoyl-CoA + NAD+ <=> 3-Oxotetradecanoyl-CoA + NADH (R04739, EC 1.1.1.35). Catalysed by 3-hydroxyacyl-CoA dehydrogenase / enoyl-CoA hydratase / 3-hydroxybutyryl-CoA epimerase: fadJ; 3-hydroxyacyl-CoA dehydrogenase / enoyl-CoA hydratase / 3-hydroxybutyryl-CoA epimerase / enoyl-CoA isomerase: fadB.
8) 3-Oxotetradecanoyl-CoA <=> Lauroyl-CoA + Acetyl-CoA. Lauroyl-CoA + Acetyl-CoA <=> CoA + 3-Oxotetradecanoyl-CoA (R03858, EC 2.3.1.16). Catalysed by acetyl-CoA acyltransferase: fadA, fadI.
9) Lauroyl-CoA => 2-trans-Dodecenoyl-CoA. Lauroyl-CoA + FAD <=> 2-trans-Dodecenoyl-CoA + FADH2 (R03857, EC 1.3.99.-). Catalysed by acyl-CoA dehydrogenase: HRD69_10260.
10) 2-trans-Dodecenoyl-CoA <=> (S)-3-Hydroxydodecanoyl-CoA. (S)-3-Hydroxydodecanoyl-CoA <=> 2-trans-Dodecenoyl-CoA + H2O (R04170, EC 4.2.1.17). Catalysed by 3-hydroxyacyl-CoA dehydrogenase / enoyl-CoA hydratase / 3-hydroxybutyryl-CoA epimerase: fadJ; 3-hydroxyacyl-CoA dehydrogenase / enoyl-CoA hydratase / 3-hydroxybutyryl-CoA epimerase / enoyl-CoA isomerase: fadB.
11) (S)-3-Hydroxydodecanoyl-CoA <=> 3-Oxododecanoyl-CoA. (S)-3-Hydroxydodecanoyl-CoA + NAD+ <=> 3-Oxododecanoyl-CoA + NADH + H+ (R04741, EC 1.1.1.35). Catalysed by 3-hydroxyacyl-CoA dehydrogenase / enoyl-CoA hydratase / 3-hydroxybutyryl-CoA epimerase: fadJ; 3-hydroxyacyl-CoA dehydrogenase / enoyl-CoA hydratase / 3-hydroxybutyryl-CoA epimerase / enoyl-CoA isomerase: fadB.
12) 3-Oxododecanoyl-CoA <=> Decanoyl-CoA + Acetyl-CoA. Decanoyl-CoA + Acetyl-CoA <=> CoA + 3-Oxododecanoyl-CoA (R04742, EC 2.3.1.16). Catalysed by acetyl-CoA acyltransferase: fadA, fadI.
13) Decanoyl-CoA => trans-Dec-2-enoyl-CoA. Decanoyl-CoA + FAD <=> trans-Dec-2-enoyl-CoA + FADH2 (R04754, EC 1.3.99.-). Catalysed by acyl-CoA dehydrogenase: HRD69_10260.
14) trans-Dec-2-enoyl-CoA <=> (S)-Hydroxydecanoyl-CoA. (S)-Hydroxydecanoyl-CoA <=> trans-Dec-2-enoyl-CoA + H2O (R04744, EC 4.2.1.17). Catalysed by 3-hydroxyacyl-CoA dehydrogenase / enoyl-CoA hydratase / 3-hydroxybutyryl-CoA epimerase: fadJ; 3-hydroxyacyl-CoA dehydrogenase / enoyl-CoA hydratase / 3-hydroxybutyryl-CoA epimerase / enoyl-CoA isomerase: fadB.
15) (S)-Hydroxydecanoyl-CoA <=> 3-Oxodecanoyl-CoA. Reaction R04743. No gene is listed for this step.
16) 3-Oxodecanoyl-CoA <=> Octanoyl-CoA + Acetyl-CoA. Octanoyl-CoA + Acetyl-CoA <=> CoA + 3-Oxodecanoyl-CoA (R03778, EC 2.3.1.16). Catalysed by acetyl-CoA acyltransferase: fadA, fadI.
17) Octanoyl-CoA => trans-Oct-2-enoyl-CoA. Octanoyl-CoA + FAD <=> trans-Oct-2-enoyl-CoA + FADH2 (R03777, EC 1.3.99.-). Catalysed by acyl-CoA dehydrogenase: HRD69_10260.
18) trans-Oct-2-enoyl-CoA <=> (S)-3-Hydroxyoctanoyl-CoA. (S)-3-Hydroxyoctanoyl-CoA <=> trans-Oct-2-enoyl-CoA + H2O (R04746, EC 4.2.1.17). Catalysed by 3-hydroxyacyl-CoA dehydrogenase / enoyl-CoA hydratase / 3-hydroxybutyryl-CoA epimerase: fadJ; 3-hydroxyacyl-CoA dehydrogenase / enoyl-CoA hydratase / 3-hydroxybutyryl-CoA epimerase / enoyl-CoA isomerase: fadB.
19) (S)-3-Hydroxyoctanoyl-CoA <=> 3-Oxooctanoyl-CoA. (S)-3-Hydroxyoctanoyl-CoA + NAD+ <=> 3-Oxooctanoyl-CoA + NADH + H+ (R04745, EC 1.1.1.35). Catalysed by 3-hydroxyacyl-CoA dehydrogenase / enoyl-CoA hydratase / 3-hydroxybutyryl-CoA epimerase: fadJ; 3-hydroxyacyl-CoA dehydrogenase / enoyl-CoA hydratase / 3-hydroxybutyryl-CoA epimerase / enoyl-CoA isomerase: fadB.
20) 3-Oxooctanoyl-CoA <=> Hexanoyl-CoA + Acetyl-CoA. Hexanoyl-CoA + Acetyl-CoA <=> CoA + 3-Oxooctanoyl-CoA (R04747, EC 2.3.1.16). Catalysed by acetyl-CoA acyltransferase: fadA, fadI.
21) Hexanoyl-CoA => trans-Hex-2-enoyl-CoA. Hexanoyl-CoA + FAD <=> trans-Hex-2-enoyl-CoA + FADH2 (R04751, EC 1.3.99.-). Catalysed by acyl-CoA dehydrogenase: HRD69_10260.
22) trans-Hex-2-enoyl-CoA <=> (S)-Hydroxyhexanoyl-CoA. (S)-Hydroxyhexanoyl-CoA <=> trans-Hex-2-enoyl-CoA + H2O (R04749, EC 4.2.1.17). Catalysed by 3-hydroxyacyl-CoA dehydrogenase / enoyl-CoA hydratase / 3-hydroxybutyryl-CoA epimerase: fadJ; 3-hydroxyacyl-CoA dehydrogenase / enoyl-CoA hydratase / 3-hydroxybutyryl-CoA epimerase / enoyl-CoA isomerase: fadB.
23) (S)-Hydroxyhexanoyl-CoA <=> 3-Oxohexanoyl-CoA. (S)-Hydroxyhexanoyl-CoA + NAD+ <=> 3-Oxohexanoyl-CoA + NADH + H+ (R04748, EC 1.1.1.35). Catalysed by 3-hydroxyacyl-CoA dehydrogenase / enoyl-CoA hydratase / 3-hydroxybutyryl-CoA epimerase: fadJ; 3-hydroxyacyl-CoA dehydrogenase / enoyl-CoA hydratase / 3-hydroxybutyryl-CoA epimerase / enoyl-CoA isomerase: fadB.
24) 3-Oxohexanoyl-CoA <=> Butanoyl-CoA + Acetyl-CoA. Acetyl-CoA + Butanoyl-CoA <=> CoA + 3-Oxohexanoyl-CoA (R01177, EC 2.3.1.16). Catalysed by acetyl-CoA acyltransferase: fadA, fadI.
25) Butanoyl-CoA <=> Crotonoyl-CoA. Butanoyl-CoA + FAD <=> FADH2 + Crotonoyl-CoA (R01175, EC 1.3.99.-). Catalysed by acyl-CoA dehydrogenase: HRD69_10260.
26) Crotonoyl-CoA <=> (S)-3-Hydroxybutanoyl-CoA. (S)-3-Hydroxybutanoyl-CoA <=> Crotonoyl-CoA + H2O (R03026, EC 4.2.1.17). Catalysed by 3-hydroxyacyl-CoA dehydrogenase / enoyl-CoA hydratase / 3-hydroxybutyryl-CoA epimerase: fadJ; 3-hydroxyacyl-CoA dehydrogenase / enoyl-CoA hydratase / 3-hydroxybutyryl-CoA epimerase / enoyl-CoA isomerase: fadB.
27) (S)-3-Hydroxybutanoyl-CoA <=> Acetoacetyl-CoA. (S)-3-Hydroxybutanoyl-CoA + NAD+ <=> Acetoacetyl-CoA + NADH + H+ (R01975, EC 1.1.1.35). Catalysed by 3-hydroxyacyl-CoA dehydrogenase / enoyl-CoA hydratase / 3-hydroxybutyryl-CoA epimerase: fadJ; 3-hydroxyacyl-CoA dehydrogenase / enoyl-CoA hydratase / 3-hydroxybutyryl-CoA epimerase / enoyl-CoA isomerase: fadB.
28) Acetoacetyl-CoA <=> Acetyl-CoA. 2 Acetyl-CoA <=> CoA + Acetoacetyl-CoA (R00238, EC 2.3.1.16). Catalysed by acetyl-CoA acyltransferase: fadA, fadI.

## Fatty acid biosynthesis, initiation (module M00082, complete in this genome)
1) Acetyl-CoA => Malonyl-CoA. ATP + Acetyl-CoA + HCO3- <=> ADP + Orthophosphate + Malonyl-CoA (R00742, EC 6.4.1.2). Catalysed by acetyl-CoA carboxylase, biotin carboxylase subunit: accC (HRD69_03270); acetyl-CoA carboxylase carboxyl transferase subunit alpha: accA (HRD69_00325); acetyl-CoA carboxylase carboxyl transferase subunit beta: accD (HRD69_12250); acetyl-CoA carboxylase biotin carboxyl carrier protein: accB (HRD69_03265).
2) Malonyl-CoA => Malonyl-[acyl-carrier protein]. Malonyl-CoA + Acyl-carrier protein <=> CoA + Malonyl-[acyl-carrier protein] (R01626, EC 2.3.1.39). Catalysed by [acyl-carrier-protein] S-malonyltransferase: fabD (HRD69_17345).
3) From the substrate of step 1: Acetyl-CoA => Acetyl-[acyl-carrier protein]. Reaction R01624. No gene is listed for this step.
4) Acetyl-[acyl-carrier protein] + Malonyl-[acyl-carrier protein] => Acetoacetyl-[acp]. Reaction R04355 (fabB, HRD69_09745, fabF), as in step 1 of module M00083.
* Alternative to steps 3-4: Acetyl-CoA + Malonyl-[acyl-carrier protein] => Acetoacetyl-[acp]. Acetyl-CoA + Malonyl-[acyl-carrier protein] <=> Acetoacetyl-[acp] + CoA + CO2 (R10707, EC 2.3.1.180). Catalysed by 3-oxoacyl-[acyl-carrier-protein] synthase III: HRD69_17350.

## Further reactions
* Hexadecanoic acid => Palmitoyl-CoA. ATP + Hexadecanoic acid + CoA <=> AMP + Palmitoyl-CoA + Diphosphate (R01280, EC 6.2.1.3). Catalysed by long-chain-fatty-acid---CoA ligase: HRD69_09025, fadD (HRD69_16500).
* Hexadecanoyl-[acp] => 3-Oxostearoyl-[acp]. Hexadecanoyl-[acp] + Malonyl-[acyl-carrier protein] <=> 3-Oxostearoyl-[acp] + Acyl-carrier protein + CO2 (R07762, EC 2.3.1.179, 2.3.1.41). Catalysed by 3-oxoacyl-[acyl-carrier-protein] synthase I: fabB; 3-oxoacyl-[acyl-carrier-protein] synthase II: HRD69_09745, fabF.
* 3-Oxostearoyl-[acp] => (3R)-3-Hydroxyoctadecanoyl-[acyl-carrier protein]. 3-Oxostearoyl-[acp] + NADPH + H+ <=> (3R)-3-Hydroxyoctadecanoyl-[acyl-carrier protein] + NADP+ (R07763, EC 1.1.1.100). Catalysed by 3-oxoacyl-[acyl-carrier protein] reductase: HRD69_09760, HRD69_15820, fabG.
* (3R)-3-Hydroxyoctadecanoyl-[acyl-carrier protein] => (2E)-Octadecenoyl-[acp]. (3R)-3-Hydroxyoctadecanoyl-[acyl-carrier protein] <=> (2E)-Octadecenoyl-[acp] + H2O (R07764, EC 2.3.1.-, 4.2.1.-). Catalysed by 3-hydroxyacyl-[acyl-carrier-protein] dehydratase: fabZ.

## Modules complete in this genome
* beta-Oxidation, acyl-CoA synthesis (M00086)
* Fatty acid biosynthesis, initiation (M00082)
* Fatty acid biosynthesis, elongation (M00083)
* beta-Oxidation (M00087)

## Related pathways
* Citrate cycle (TCA cycle)
